Metabolic pathways - Burkholderia pseudomallei TSV202 (part 6 of 10)
KEGG pathway but01100
Organism: Burkholderia pseudomallei TSV202 (Prokaryotes > Bacteria > Betaproteobacteria > Burkholderia)
Projected from a reference pathway through KEGG orthologs, so not all of it need apply to this organism.

## Glucuronate degradation, glucuronate => pyruvate + glyceraldehyde-3P (module M00061, partly present)
3. D-Mannonate <=> 2-Dehydro-3-deoxy-D-gluconate. D-Mannonate <=> 2-Dehydro-3-deoxy-D-gluconate + H2O (R05606, EC 4.2.1.8). Catalysed by mannonate dehydratase: uxuA (X994_6534), X994_6536; mannonate dehydratase: X994_5640.
4. 2-Dehydro-3-deoxy-D-gluconate <=> 2-Dehydro-3-deoxy-6-phospho-D-gluconate. ATP + 2-Dehydro-3-deoxy-D-gluconate <=> ADP + 2-Dehydro-3-deoxy-6-phospho-D-gluconate (R01541, EC 2.7.1.45). Catalysed by 2-dehydro-3-deoxygluconokinase: X994_673, X994_710.
5. 2-Dehydro-3-deoxy-6-phospho-D-gluconate <=> Pyruvate + D-Glyceraldehyde 3-phosphate. Reaction R05605 (eda), as in step 4 of module M00008.

## Trehalose biosynthesis, D-glucose-1P => trehalose (module M00565, partly present)
1. D-Glucose 1-phosphate <=> ADP-glucose. Reaction R00948. No gene is listed for this step.
2. ADP-glucose <=> Amylose. Reaction R02421. No gene is listed for this step.
3. Amylose <=> Starch (R02110, EC 2.4.1.18). Catalysed by 1,4-alpha-glucan branching enzyme: glgB (X994_1260).
4. Starch <=> Maltodextrin. Starch + n H2O <=> (n+1) Maltodextrin (R11261, EC 3.2.1.68). Catalysed by isoamylase: glgX (X994_1261).
5. Maltodextrin <=> 1-alpha-D-[(1->4)-alpha-D-Glucosyl](n-1)-alpha-D-glucopyranoside (R01824, EC 5.4.99.15). Catalysed by (1->4)-alpha-D-glucan 1-alpha-D-glucosylmutase: treY (X994_1264).
6. 1-alpha-D-[(1->4)-alpha-D-Glucosyl](n-1)-alpha-D-glucopyranoside <=> alpha,alpha-Trehalose. 1-alpha-D-[(1->4)-alpha-D-Glucosyl](n-1)-alpha-D-glucopyranoside + H2O <=> alpha,alpha-Trehalose + Maltodextrin (R11256, EC 3.2.1.141). Catalysed by maltooligosyltrehalose trehalohydrolase: treZ (X994_1262).

## Ketone body biosynthesis, acetyl-CoA => acetoacetate/3-hydroxybutyrate/acetone (module M00088, partly present)
1. Acetyl-CoA <=> Acetoacetyl-CoA. Reaction R00238 (X994_2326, X994_2605, X994_557, X994_668, X994_674, X994_2065), as in step 28 of module M00087.
2. Acetoacetyl-CoA + Acetyl-CoA <=> (S)-3-Hydroxy-3-methylglutaryl-CoA. Reaction R01978. No gene is listed for this step.
3. (S)-3-Hydroxy-3-methylglutaryl-CoA <=> Acetoacetate + Acetyl-CoA. Reaction R01360 (X994_2362), as in step 8 of module M00036.
4. Acetoacetate <=> (R)-3-Hydroxybutanoate. (R)-3-Hydroxybutanoate + NAD+ <=> Acetoacetate + NADH + H+ (R01361, EC 1.1.1.30). Catalysed by 3-hydroxybutyrate dehydrogenase: X994_4254, X994_4675.
5. From the product of step 3: Acetoacetate <=> Acetone. Acetoacetate <=> Acetone + CO2 (R01366, EC 4.1.1.4). Catalysed by acetoacetate decarboxylase: X994_4674.

## CDP-Tyv biosynthesis, Glc-1P => CDP-Par => CDP-Tyv (module M01029, partly present)
1. D-Glucose 1-phosphate <=> CDP-glucose. CTP + D-Glucose 1-phosphate <=> Diphosphate + CDP-glucose (R00956, EC 2.7.7.33). Catalysed by glucose-1-phosphate cytidylyltransferase: rfbF (X994_4202).
2. CDP-glucose <=> CDP-4-dehydro-6-deoxy-D-glucose. CDP-glucose <=> CDP-4-dehydro-6-deoxy-D-glucose + H2O (R02426, EC 4.2.1.45). Catalysed by CDP-glucose 4,6-dehydratase: rfbG (X994_4201).
3. CDP-4-dehydro-6-deoxy-D-glucose <=> CDP-4-dehydro-3,6-dideoxy-D-glucose. CDP-4-dehydro-3,6-dideoxy-D-glucose + NAD+ + H2O <=> CDP-4-dehydro-6-deoxy-D-glucose + NADH + H+ (R03391, EC 1.17.1.1). Catalysed by CDP-4-dehydro-6-deoxyglucose reductase, E3: X994_1804, X994_3856; CDP-4-dehydro-6-deoxyglucose reductase, E1: ddhC (X994_4200). Alternatively: CDP-4-dehydro-3,6-dideoxy-D-glucose + NADP+ + H2O <=> CDP-4-dehydro-6-deoxy-D-glucose + NADPH + H+ (R03392, EC 1.17.1.1). Catalysed by CDP-4-dehydro-6-deoxyglucose reductase, E3: X994_1804, X994_3856; CDP-4-dehydro-6-deoxyglucose reductase, E1: ddhC.
4. CDP-4-dehydro-3,6-dideoxy-D-glucose <=> CDP-3,6-dideoxy-D-glucose. Reaction R04265. No gene is listed for this step.
5. CDP-3,6-dideoxy-D-glucose <=> CDP-3,6-dideoxy-D-mannose. Reaction R04266. No gene is listed for this step.

## GABA (gamma-Aminobutyrate) shunt (module M00027, partly present)
1. L-Glutamate <=> 4-Aminobutanoate. Reaction R00261. No gene is listed for this step.
2. 4-Aminobutanoate <=> Succinate semialdehyde. 4-Aminobutanoate + 2-Oxoglutarate <=> Succinate semialdehyde + L-Glutamate (R01648, EC 2.6.1.19). Catalysed by 4-aminobutyrate aminotransferase: gabT (X994_4340).
3. Succinate semialdehyde <=> Succinate. Succinate semialdehyde + NAD+ + H2O <=> Succinate + NADH + H+ (R00713, EC 1.2.1.16). Catalysed by succinate-semialdehyde dehydrogenase / glutarate-semialdehyde dehydrogenase: gabD (X994_4341), gabD (X994_789). Alternatively: Succinate semialdehyde + NADP+ + H2O <=> Succinate + NADPH + H+ (R00714, EC 1.2.1.16, 1.2.1.79). Catalysed by succinate-semialdehyde dehydrogenase / glutarate-semialdehyde dehydrogenase: gabD.

## Methionine degradation (module M00035, partly present)
1. L-Methionine <=> S-Adenosyl-L-methionine. Orthophosphate + Diphosphate + S-Adenosyl-L-methionine <=> ATP + L-Methionine + H2O (R00177, EC 2.5.1.6). Catalysed by S-adenosylmethionine synthetase: metK (X994_2489).
2. S-Adenosyl-L-methionine <=> S-Adenosyl-L-homocysteine. S-Adenosyl-L-methionine + DNA cytosine <=> S-Adenosyl-L-homocysteine + 5-Methylcytosine in DNA (R04858, EC 2.1.1.37). Catalysed by DNA (cytosine-5)-methyltransferase 1: dcm (X994_2777), dcm (X994_327).
3. S-Adenosyl-L-homocysteine <=> L-Homocysteine. S-Adenosyl-L-homocysteine + H2O <=> Adenosine + L-Homocysteine (R00192, EC 3.13.2.1). Catalysed by adenosylhomocysteinase: ahcY (X994_2843).
4. L-Serine + L-Homocysteine <=> L-Cystathionine. Reaction R01290. No gene is listed for this step.

## Polyamine biosynthesis, arginine => agmatine => putrescine => spermidine (module M00133, partly present)
1. L-Arginine <=> Agmatine. L-Arginine <=> Agmatine + CO2 (R00566, EC 4.1.1.19). Catalysed by arginine decarboxylase: X994_1731.
2. Agmatine <=> Putrescine. Agmatine + H2O <=> Putrescine + Urea (R01157, EC 3.5.3.11). Catalysed by agmatinase: speB (X994_4145).
3. New starting compound: S-Adenosyl-L-methionine <=> S-Adenosylmethioninamine. Reaction R00178. No gene is listed for this step.
4. S-Adenosylmethioninamine + Putrescine <=> Spermidine. S-Adenosylmethioninamine + Putrescine <=> 5'-Methylthioadenosine + Spermidine (R01920, EC 2.5.1.16). Catalysed by spermidine synthase: X994_3198, X994_6005.

## GABA biosynthesis, prokaryotes, putrescine => GABA (module M00136, partly present)
1. Putrescine <=> gamma-L-Glutamylputrescine. Reaction R07414. No gene is listed for this step.
2. gamma-L-Glutamylputrescine <=> gamma-Glutamyl-gamma-aminobutyraldehyde. gamma-L-Glutamylputrescine + H2O + Oxygen <=> gamma-Glutamyl-gamma-aminobutyraldehyde + Ammonia + Hydrogen peroxide (R07415, EC 1.4.3.-). Catalysed by gamma-glutamylputrescine oxidase: X994_4157, X994_5647.
3. gamma-Glutamyl-gamma-aminobutyraldehyde <=> 4-(L-gamma-Glutamylamino)butanoate. gamma-Glutamyl-gamma-aminobutyraldehyde + NAD+ + H2O <=> 4-(L-gamma-Glutamylamino)butanoate + NADH + H+ (R07417, EC 1.2.1.99). Catalysed by 4-(gamma-glutamylamino)butanal dehydrogenase: X994_4146. Alternatively: gamma-Glutamyl-gamma-aminobutyraldehyde + NADP+ + H2O <=> 4-(L-gamma-Glutamylamino)butanoate + NADPH + H+ (R07418, EC 1.2.1.99). Catalysed by 4-(gamma-glutamylamino)butanal dehydrogenase: X994_4146.
4. 4-(L-gamma-Glutamylamino)butanoate <=> 4-Aminobutanoate. Reaction R07419. No gene is listed for this step.

## C1-unit interconversion, prokaryotes (module M00140, partly present)
1. Tetrahydrofolate <=> 5,10-Methylenetetrahydrofolate. Reaction R00945 (X994_3400, glyA2), as in step 4 of module M00975.
2. 5,10-Methylenetetrahydrofolate <=> 5,10-Methenyltetrahydrofolate. 5,10-Methylenetetrahydrofolate + NADP+ <=> 5,10-Methenyltetrahydrofolate + NADPH (R01220, EC 1.5.1.5). Catalysed by methylenetetrahydrofolate dehydrogenase (NADP+) / methenyltetrahydrofolate cyclohydrolase: X994_133.
3. 5,10-Methenyltetrahydrofolate <=> 10-Formyltetrahydrofolate. 5,10-Methenyltetrahydrofolate + H2O <=> 10-Formyltetrahydrofolate + H+ (R01655, EC 3.5.4.9). Catalysed by methylenetetrahydrofolate dehydrogenase (NADP+) / methenyltetrahydrofolate cyclohydrolase: X994_133.
4. 10-Formyltetrahydrofolate <=> Tetrahydrofolate. Reaction R00943. No gene is listed for this step.

## Isoleucine biosynthesis, pyruvate => 2-oxobutanoate (module M00535, partly present)
1. Pyruvate <=> (R)-2-Methylmalate. Reaction R07399. No gene is listed for this step.
2. (R)-2-Methylmalate <=> 2-Methylmaleate. (R)-2-Methylmalate <=> 2-Methylmaleate + H2O (R03896, EC 4.2.1.35). Catalysed by 3-isopropylmalate/(R)-2-methylmalate dehydratase large subunit: leuC; 3-isopropylmalate/(R)-2-methylmalate dehydratase small subunit: leuD.
3. 2-Methylmaleate <=> D-erythro-3-Methylmalate. 2-Methylmaleate + H2O <=> D-erythro-3-Methylmalate (R03898, EC 4.2.1.35). Catalysed by 3-isopropylmalate/(R)-2-methylmalate dehydratase large subunit: leuC; 3-isopropylmalate/(R)-2-methylmalate dehydratase small subunit: leuD.
4. D-erythro-3-Methylmalate <=> 2-Oxobutanoate. 2-Oxobutanoate + CO2 + NADH + H+ <=> D-erythro-3-Methylmalate + NAD+ (R00994, EC 1.1.1.85). Catalysed by 3-isopropylmalate dehydrogenase: leuB.

## Und-P-alpha-L-Ara4N biosynthesis, UDP-Glc => UDP-L-Ara4FN => Und-P-alpha-L-Ara4N (module M00761, partly present)
1. UDP-glucose <=> UDP-glucuronate. UDP-glucose + H2O + 2 NAD+ <=> UDP-glucuronate + 2 NADH + 2 H+ (R00286, EC 1.1.1.22). Catalysed by UDPglucose 6-dehydrogenase: X994_3638, X994_5266.
2. UDP-glucuronate <=> UDP-L-Ara4O. Reaction R07658. No gene is listed for this step.
3. UDP-L-Ara4O <=> UDP-L-Ara4N. Reaction R07659. No gene is listed for this step.
4. UDP-L-Ara4N <=> UDP-L-Ara4FN. Reaction R07660. No gene is listed for this step.
5. UDP-L-Ara4FN <=> Undecaprenyl phosphate alpha-L-Ara4FN. UDP-L-Ara4FN + di-trans,poly-cis-Undecaprenyl phosphate <=> Undecaprenyl phosphate alpha-L-Ara4FN + UDP (R07661, EC 2.4.2.53). Catalysed by undecaprenyl-phosphate 4-deoxy-4-formamido-L-arabinose transferase: X994_605.
6. Undecaprenyl phosphate alpha-L-Ara4FN <=> Undecaprenyl phosphate alpha-L-Ara4N. Undecaprenyl phosphate alpha-L-Ara4FN + H2O <=> Undecaprenyl phosphate alpha-L-Ara4N + Formate (R07662, EC 3.5.1.-). Catalysed by undecaprenyl phosphate-alpha-L-ara4FN deformylase: X994_602.

## C10-C20 isoprenoid biosynthesis, bacteria (module M00364, partly present)
1. Dimethylallyl diphosphate + Isopentenyl diphosphate <=> Geranyl diphosphate. Dimethylallyl diphosphate + Isopentenyl diphosphate <=> Diphosphate + Geranyl diphosphate (R01658, EC 2.5.1.1). Catalysed by farnesyl diphosphate synthase: X994_5338.
2. Geranyl diphosphate + Isopentenyl diphosphate <=> trans,trans-Farnesyl diphosphate. Geranyl diphosphate + Isopentenyl diphosphate <=> Diphosphate + trans,trans-Farnesyl diphosphate (R02003, EC 2.5.1.10). Catalysed by farnesyl diphosphate synthase: X994_5338.
3. trans,trans-Farnesyl diphosphate + Isopentenyl diphosphate <=> Geranylgeranyl diphosphate. Reaction R02061. No gene is listed for this step.

## Galactose degradation, Leloir pathway, galactose => alpha-D-glucose-1P (module M00632, partly present)
1. D-Galactose <=> alpha-D-Galactose (R10619, EC 5.1.3.3). Catalysed by aldose 1-epimerase: X994_3188, X994_5003.
2. alpha-D-Galactose <=> alpha-D-Galactose 1-phosphate. Reaction R01092. No gene is listed for this step.
3. alpha-D-Galactose 1-phosphate + UDP-glucose <=> UDP-alpha-D-galactose + D-Glucose 1-phosphate. Reaction R00955. No gene is listed for this step.
4. UDP-alpha-D-galactose <=> UDP-glucose. UDP-glucose <=> UDP-alpha-D-galactose (R00291, EC 5.1.3.2). Catalysed by UDP-glucose 4-epimerase: galE (X994_3489).

## Dimethylsulfoniopropionate (DMSP) degradation, demethylation pathway, DMSP => methanethiol (module M00990, partly present)
1. S,S-Dimethyl-beta-propiothetin <=> 3-(Methylthio)propanoate. Reaction R10333. No gene is listed for this step.
2. 3-(Methylthio)propanoate <=> 3-(Methylthio)propanoyl-CoA. ATP + 3-(Methylthio)propanoate + CoA <=> AMP + Diphosphate + 3-(Methylthio)propanoyl-CoA (R10820, EC 6.2.1.44). Catalysed by 3-(methylthio)propionyl---CoA ligase: X994_3883, X994_554.
3. 3-(Methylthio)propanoyl-CoA <=> 3-(Methylthio)acryloyl-CoA. 3-(Methylthio)propanoyl-CoA + Acceptor <=> 3-(Methylthio)acryloyl-CoA + Reduced acceptor (R11130, EC 1.3.99.41). Catalysed by 3-(methylsulfanyl)propanoyl-CoA dehydrogenase: X994_2067, X994_3651.
4. 3-(Methylthio)acryloyl-CoA <=> Methanethiol + Acetaldehyde. Reaction R10936. No gene is listed for this step.

## Further reactions
(25R)-3alpha,7alpha,12alpha-Trihydroxy-5beta-cholestan-26-oyl-CoA <=> (25S)-3alpha,7alpha,12alpha-Trihydroxy-5beta-cholestan-26-oyl-CoA (R08734, EC 5.1.99.4). Catalysed by alpha-methylacyl-CoA racemase: X994_2603.
(25R)-3alpha,7alpha-Dihydroxy-5beta-cholestanoyl-CoA <=> (25S)-3alpha,7alpha-Dihydroxy-5beta-cholestanoyl-CoA (R08739, EC 5.1.99.4). Catalysed by alpha-methylacyl-CoA racemase: X994_2603.
3-Oxopropanoate <=> 3-Hydroxypropanoate. 3-Hydroxypropanoate + NADP+ <=> 3-Oxopropanoate + NADPH + H+ (R09289, EC 1.1.1.-). Catalysed by 3-hydroxypropanoate dehydrogenase: X994_6235; 3-hydroxy acid dehydrogenase / malonic semialdehyde reductase: X994_3399.
3-Hydroxypropionyl-CoA <=> Propenoyl-CoA. 3-Hydroxypropionyl-CoA <=> Propenoyl-CoA + H2O (R03045, EC 4.2.1.17). Catalysed by enoyl-CoA hydratase: X994_3104; 3-hydroxyacyl-CoA dehydrogenase / enoyl-CoA hydratase / 3-hydroxybutyryl-CoA epimerase: X994_2604.
(3S)-Citramalyl-CoA <=> Acetyl-CoA + Pyruvate (R00237, EC 4.1.3.25). Catalysed by (S)-citramalyl-CoA lyase: X994_5469.
trans,trans-Farnesyl diphosphate <=> Presqualene diphosphate. 2 trans,trans-Farnesyl diphosphate <=> Diphosphate + Presqualene diphosphate (R00702, EC 2.5.1.21). Catalysed by farnesyl-diphosphate farnesyltransferase: X994_4443.
Presqualene diphosphate <=> Squalene. Presqualene diphosphate + NADPH + H+ <=> Diphosphate + Squalene + NADP+ (R02872, EC 2.5.1.21). Catalysed by farnesyl-diphosphate farnesyltransferase: X994_4443.
2-Hydroxymuconate <=> gamma-Oxalocrotonate (R03966, EC 5.3.2.6). Catalysed by 4-oxalocrotonate tautomerase: X994_5309.
4-Hydroxy-2-oxopentanoate <=> Pyruvate + Acetaldehyde. Acetaldehyde + Pyruvate <=> 4-Hydroxy-2-oxopentanoate (R00750, EC 4.1.3.39). Catalysed by 4-hydroxy 2-oxovalerate aldolase: dmpG (X994_5292).
Acetaldehyde <=> Acetyl-CoA. Acetaldehyde + CoA + NAD+ <=> Acetyl-CoA + NADH + H+ (R00228, EC 1.2.1.10). Catalysed by acetaldehyde dehydrogenase: X994_5291.
2-Hydroxy-5-methyl-cis,cis-muconate <=> 2-Oxo-5-methyl-cis-muconate (R05389, EC 5.3.2.6). Catalysed by 4-oxalocrotonate tautomerase: X994_5309.
3-Oxo-OPC8-CoA <=> OPC6-CoA. OPC6-CoA + Acetyl-CoA <=> CoA + 3-Oxo-OPC8-CoA (R07891, EC 2.3.1.16). Catalysed by acetyl-CoA acyltransferase: X994_2065.
3-Oxo-OPC6-CoA <=> OPC4-CoA. OPC4-CoA + Acetyl-CoA <=> CoA + 3-Oxo-OPC6-CoA (R07895, EC 2.3.1.16). Catalysed by acetyl-CoA acyltransferase: X994_2065.
3-Oxo-OPC4-CoA <=> (+)-7-Isojasmonic acid CoA. (+)-7-Isojasmonic acid CoA + Acetyl-CoA <=> CoA + 3-Oxo-OPC4-CoA (R07899, EC 2.3.1.16). Catalysed by acetyl-CoA acyltransferase: X994_2065.
Acetoacetyl-CoA <=> (R)-3-Hydroxybutanoyl-CoA. (R)-3-Hydroxybutanoyl-CoA + NADP+ <=> Acetoacetyl-CoA + NADPH + H+ (R01977, EC 1.1.1.36). Catalysed by acetoacetyl-CoA reductase: phbB (X994_5180), phbB-1 (X994_669).
2-Oxoglutarate <=> L-Glutamate. L-Glutamate + NADP+ + H2O <=> 2-Oxoglutarate + Ammonia + NADPH + H+ (R00248, EC 1.4.1.13, 1.4.1.3). Catalysed by glutamate dehydrogenase (NAD(P)+): X994_3228; glutamate synthase (NADPH) large chain: X994_2975; glutamate synthase (NADPH) small chain: gltD (X994_2976).
D-Erythrose 4-phosphate + Glycerone phosphate <=> Sedoheptulose 1,7-bisphosphate. Sedoheptulose 1,7-bisphosphate <=> Glycerone phosphate + D-Erythrose 4-phosphate (R01829, EC 4.1.2.13). Catalysed by fructose-bisphosphate aldolase, class II: fba.
5'-Methylthioadenosine <=> 5-Methylthio-D-ribose. 5'-Methylthioadenosine + H2O <=> Adenine + 5-Methylthio-D-ribose (R01401, EC 3.2.2.9). Catalysed by adenosylhomocysteine nucleosidase: mtnN (X994_1157).
5'-Methylthioadenosine <=> S-Methyl-5-thio-D-ribose 1-phosphate. 5'-Methylthioadenosine + Orthophosphate <=> Adenine + S-Methyl-5-thio-D-ribose 1-phosphate (R01402, EC 2.4.2.28). Catalysed by purine-nucleoside/S-methyl-5'-thioadenosine phosphorylase / adenosine deaminase: X994_666.
4-Methylthio-2-oxobutanoic acid <=> L-Methionine. 4-Methylthio-2-oxobutanoic acid + L-Glutamate <=> L-Methionine + 2-Oxoglutarate (R07396, EC 2.6.1.57). Catalysed by aromatic-amino-acid transaminase: X994_3758, X994_4253, X994_4854.
Geranylgeranyl diphosphate <=> Prephytoene diphosphate. 2 Geranylgeranyl diphosphate <=> Diphosphate + Prephytoene diphosphate (R02065, EC 2.5.1.32). Catalysed by 15-cis-phytoene synthase: hpnD (X994_513).
Prephytoene diphosphate <=> 15-cis-Phytoene. Prephytoene diphosphate <=> Diphosphate + 15-cis-Phytoene (R04218, EC 2.5.1.32). Catalysed by 15-cis-phytoene synthase: hpnD.
trans-Anhydromevalonate 5-phosphate <=> Isopentenyl phosphate. trans-Anhydromevalonate 5-phosphate <=> Isopentenyl phosphate + CO2 (R12895, EC 4.1.1.126). Catalysed by flavin prenyltransferase: X994_3064.
5-Methylphenazine-1-carboxylate <=> Pyocyanine. 5-Methylphenazine-1-carboxylate + NADH + Oxygen <=> Pyocyanine + NAD+ + CO2 + H2O (R11346, EC 1.14.13.218). Catalysed by 5-methylphenazine-1-carboxylate 1-monooxygenase: X994_4948.
5-Oxopentanoate <=> Glutarate. 5-Oxopentanoate + NAD+ + H2O <=> Glutarate + NADH + H+ (R02401, EC 1.2.1.20). Catalysed by succinate-semialdehyde dehydrogenase / glutarate-semialdehyde dehydrogenase: gabD.
Glutarate <=> Glutaryl-CoA. Glutarate + Succinyl-CoA <=> Glutaryl-CoA + Succinate (R13035, EC 2.8.3.-). Catalysed by glutaryl-CoA transferase: X994_1189.
Glutaryl-CoA <=> Crotonoyl-CoA. Glutaryl-CoA + Electron-transferring flavoprotein <=> Crotonoyl-CoA + Reduced electron-transferring flavoprotein + CO2 (R02488, EC 1.3.8.6). Catalysed by glutaryl-CoA dehydrogenase: X994_3411.
Chorismate <=> Isochorismate (R01717, EC 5.4.4.2). Catalysed by salicylate biosynthesis isochorismate synthase: X994_4037.
D-Lysine <=> 6-Amino-2-oxohexanoate (R13034). Catalysed by D-lysine oxidase: X994_4045.
Delta1-Piperideine-2-carboxylate <=> L-Pipecolate. L-Pipecolate + NADP+ <=> Delta1-Piperideine-2-carboxylate + NADPH + H+ (R02203, EC 1.5.1.1, 1.5.1.21). Catalysed by delta1-piperideine-2-carboxylate reductase: X994_4288; 1-piperideine-2-carboxylate/1-pyrroline-2-carboxylate reductase [NAD(P)H]: X994_6182.
L-2-Aminoadipate 6-semialdehyde <=> L-2-Aminoadipate (R13037). Catalysed by L-aminoadipate-semialdehyde dehydrogenase: X994_5652.
L-2-Aminoadipate <=> 2-Oxoadipate. L-2-Aminoadipate + 2-Oxoglutarate <=> 2-Oxoadipate + L-Glutamate (R01939, EC 2.6.1.39). Catalysed by 2-aminoadipate transaminase: X994_1633, X994_5651.
Hydroxypyruvate <=> D-Glycerate. D-Glycerate + NAD+ <=> Hydroxypyruvate + NADH + H+ (R01388, EC 1.1.1.81). Catalysed by glyoxylate/hydroxypyruvate/2-ketogluconate reductase: X994_3695, ghrB (X994_712); glyoxylate/hydroxypyruvate reductase: X994_2361.
D-Glycerate <=> 2-Phospho-D-glycerate. D-Glycerate + ATP <=> 2-Phospho-D-glycerate + ADP (R08572, EC 2.7.1.165). Catalysed by glycerate 2-kinase: X994_4554, X994_530.
2-Phosphoglycolate <=> Glycolate. 2-Phosphoglycolate + H2O <=> Glycolate + Orthophosphate (R01334, EC 3.1.3.18). Catalysed by phosphoglycolate phosphatase: gph (X994_3094), X994_3704.
Glycolate + Oxygen <=> Glyoxylate + Hydrogen peroxide (R00475, EC 1.1.3.15). Catalysed by glycolate dehydrogenase FAD-linked subunit: X994_3313; glycolate dehydrogenase FAD-binding subunit: X994_3312; glycolate dehydrogenase iron-sulfur subunit: X994_3311.
Glyoxylate + L-Glutamate <=> 2-Oxoglutarate + Glycine. Glycine + 2-Oxoglutarate <=> Glyoxylate + L-Glutamate (R00372, EC 2.6.1.-). Catalysed by 2-aminoadipate transaminase: X994_1633, X994_5651.
Glyoxylate <=> Glycine. L-Alanine + Glyoxylate <=> Pyruvate + Glycine (R00369, EC 2.6.1.-). Catalysed by 2-aminoadipate transaminase: X994_1633, X994_5651.
Hydroxypyruvate <=> D-Glycerate. D-Glycerate + NADP+ <=> Hydroxypyruvate + NADPH + H+ (R01392, EC 1.1.1.79, 1.1.1.81). Catalysed by glyoxylate/hydroxypyruvate/2-ketogluconate reductase: X994_3695, ghrB; glyoxylate/hydroxypyruvate reductase: X994_2361.
D-Ribulose 1-phosphate <=> Glycerone phosphate. D-Ribulose 1-phosphate <=> Glycerone phosphate + Glycolaldehyde (R12696, EC 4.1.2.17). Catalysed by L-fuculose-phosphate aldolase: X994_1794.
Demethylmenaquinol <=> Menaquinol. Demethylmenaquinol + S-Adenosyl-L-methionine <=> Menaquinol + S-Adenosyl-L-homocysteine (R09736, EC 2.1.1.163). Catalysed by demethylmenaquinone methyltransferase / 2-methoxy-6-polyprenyl-1,4-benzoquinol methylase: X994_2078.
Xylitol <=> D-Xylulose. Xylitol + NAD+ <=> D-Xylulose + NADH + H+ (R01896, EC 1.1.1.9). Catalysed by D-xylulose reductase: X994_5901.
D-Xylulose <=> D-Xylulose 5-phosphate. ATP + D-Xylulose <=> ADP + D-Xylulose 5-phosphate (R01639, EC 2.7.1.17). Catalysed by xylulokinase: xylB (X994_1897), X994_1918, X994_5057, xylB (X994_5898).
trans-Cinnamate <=> cis-3-(3-Carboxyethenyl)-3,5-cyclohexadiene-1,2-diol. trans-Cinnamate + Oxygen + NADH + H+ <=> cis-3-(3-Carboxyethenyl)-3,5-cyclohexadiene-1,2-diol + NAD+ (R06783, EC 1.14.12.19). Catalysed by 3-phenylpropionate/trans-cinnamate dioxygenase ferredoxin reductase component: X994_5937, X994_6219; 3-phenylpropionate/trans-cinnamate dioxygenase ferredoxin component: X994_6231.
trans-3-Hydroxycinnamate <=> trans-2,3-Dihydroxycinnamate. trans-3-Hydroxycinnamate + Oxygen + NADH + H+ <=> trans-2,3-Dihydroxycinnamate + H2O + NAD+ (R06787, EC 1.14.13.127). Catalysed by 3-(3-hydroxy-phenyl)propionate hydroxylase: X994_3416, X994_5940.
p-Tolualdehyde <=> Toluate. p-Tolualdehyde + NADP+ + H2O <=> Toluate + NADPH + H+ (R05289, EC 1.2.1.28). Catalysed by benzaldehyde dehydrogenase (NAD): X994_1893.
2-Methylbenzaldehyde <=> o-Toluate. 2-Methylbenzaldehyde + NADP+ + H2O <=> o-Toluate + NADPH + H+ (R05663, EC 1.2.1.28). Catalysed by benzaldehyde dehydrogenase (NAD): X994_1893.
3-Methylbenzaldehyde <=> m-Methylbenzoate. 3-Methylbenzaldehyde + NADP+ + H2O <=> m-Methylbenzoate + NADPH + H+ (R05664, EC 1.2.1.28). Catalysed by benzaldehyde dehydrogenase (NAD): X994_1893.
Tetracycline <=> Chlortetracycline. Tetracycline + FADH2 + Cl- + Oxygen + H+ <=> Chlortetracycline + FAD + 2 H2O (R11478, EC 1.14.19.49). Catalysed by tetracycline 7-halogenase / FADH2 O2-dependent halogenase: X994_5082, X994_6109.
3,4-Dihydroxy-L-phenylalanine <=> 4,5-seco-Dopa. 3,4-Dihydroxy-L-phenylalanine + Oxygen <=> 4,5-seco-Dopa (R08836, EC 1.13.11.-). Catalysed by 4,5-DOPA dioxygenase extradiol: X994_3063.
L-Galactose <=> L-Galactono-1,4-lactone. L-Galactose + NAD+ <=> L-Galactono-1,4-lactone + NADH + H+ (R07675, EC 1.1.1.122). Catalysed by D-threo-aldose 1-dehydrogenase: pld1 (X994_3829).
Isopenicillin N <=> Penicillin N (R04147, EC 5.1.1.17). Catalysed by isopenicillin-N epimerase: X994_3738.
Pyruvate <=> L-Alanine. L-Alanine + 2-Oxoglutarate <=> Pyruvate + L-Glutamate (R00258, EC 2.6.1.2). Catalysed by alanine-synthesizing transaminase: X994_610.
N-Acetyl-L-citrulline <=> L-Citrulline. N-Acetyl-L-citrulline + H2O <=> Acetate + L-Citrulline (R09107, EC 3.5.1.16). Catalysed by acetylornithine deacetylase: argE.
Anthraniloyl-CoA <=> 2-Methylquinolin-4-ol. Anthraniloyl-CoA + 2 Malonyl-CoA <=> 2-Methylquinolin-4-ol + 3 CO2 + 3 CoA (R12049, EC 2.3.1.-). Catalysed by acyl carrier protein: X994_2808, acpP (X994_3715), acpP (X994_6308).
Indoleglycerol phosphate <=> Indole. Indoleglycerol phosphate <=> Indole + D-Glyceraldehyde 3-phosphate (R02340, EC 4.2.1.20). Catalysed by tryptophan synthase alpha chain: trpA; tryptophan synthase beta chain: trpB.
Acetate <=> Acetyl-CoA. ATP + Acetate + CoA <=> AMP + Diphosphate + Acetyl-CoA (R00235, EC 6.2.1.1). Catalysed by acetyl-CoA synthetase: X994_1280, X994_4001, acs (X994_4233).
L-Gulonate <=> L-Gulono-1,4-lactone. L-Gulono-1,4-lactone + H2O <=> L-Gulonate (R02933, EC 3.1.1.17). Catalysed by gluconolactonase: X994_4656.
5,10-Methylenetetrahydrofolate <=> 5-Methyltetrahydrofolate. 5-Methyltetrahydrofolate + NAD+ <=> 5,10-Methylenetetrahydrofolate + NADH + H+ (R07168, EC 1.5.1.54). Catalysed by methylenetetrahydrofolate reductase (NADH): metF (X994_2845).
L-4-Hydroxyphenylglycine + L-Arginine + L-Serine <=> Nocardicin G. 5 ATP + 3 L-4-Hydroxyphenylglycine + L-Arginine + L-Serine + H2O <=> 5 AMP + 5 Diphosphate + Nocardicin G + L-4-Hydroxyphenylglycyl-L-arginine (R10880). Catalysed by MbtH protein: X994_5864, X994_888, X994_956.
5-Aminopentanal <=> 5-Aminopentanoate. 5-Aminopentanal + NAD+ + H2O <=> 5-Aminopentanoate + NADH + H+ (R12215, EC 1.2.1.19). Catalysed by aminobutyraldehyde dehydrogenase: prr (X994_4310).
Phosphoenolpyruvate <=> 3-Phosphonopyruvate (R00661, EC 5.4.2.9). Catalysed by phosphoenolpyruvate phosphomutase: aepX (X994_4009), aepX (X994_4111).
3-Phosphonopyruvate <=> Phosphonoacetaldehyde. 3-Phosphonopyruvate <=> Phosphonoacetaldehyde + CO2 (R04053, EC 4.1.1.82). Catalysed by phosphonopyruvate decarboxylase: aepY (X994_4010), aepY (X994_4112).
Thiamin monophosphate <=> Thiamine. Thiamin monophosphate + H2O <=> Thiamine + Orthophosphate (R02135, EC 3.1.3.1, 3.1.3.100). Catalysed by alkaline phosphatase: X994_2336, X994_2337; ribosome biogenesis GTPase / thiamine phosphate phosphatase: rsgA (X994_3665).
2-trans,6-trans-Farnesal <=> Farnesoic acid. 2-trans,6-trans-Farnesal + NAD+ + H2O <=> Farnesoic acid + NADH + H+ (R08146, EC 1.2.1.3). Catalysed by aldehyde dehydrogenase (NAD+): X994_1715, X994_6299, X994_6552, X994_684.
3-Ureidopropionate <=> beta-Alanine. 3-Ureidopropionate + H2O <=> beta-Alanine + CO2 + Ammonia (R00905, EC 3.5.1.6). Catalysed by beta-ureidopropionase / N-carbamoyl-L-amino-acid hydrolase: X994_1639, X994_815.
(R)-3-Ureidoisobutyrate <=> (R)-3-Amino-2-methylpropanoate. (R)-3-Ureidoisobutyrate + H2O <=> (R)-3-Amino-2-methylpropanoate + CO2 + Ammonia (R04666, EC 3.5.1.6). Catalysed by beta-ureidopropionase / N-carbamoyl-L-amino-acid hydrolase: X994_1639, X994_815.
L-Threonine <=> 2-Oxobutanoate. L-Threonine <=> 2-Oxobutanoate + Ammonia (R00996, EC 4.3.1.19). Catalysed by threonine dehydratase: ilvA, psdht.
(Gal)1 (GlcNAc)2 (S)1 <=> (Gal)1 (GlcNAc)1 (S)1. G13074 + H2O <=> G01391 + N-Acetyl-D-glucosamine (R07809, EC 3.2.1.52). Catalysed by hexosaminidase: chb (X994_2196).
(Gal)1 (GlcNAc)2 (S)2 <=> (Gal)1 (GlcNAc)1 (S)1. G13073 + H2O <=> G01391 + N-Acetyl-D-glucosamine 6-sulfate (R07810, EC 3.2.1.52). Catalysed by hexosaminidase: chb.
S-Adenosyl-L-homocysteine <=> S-Ribosyl-L-homocysteine. S-Adenosyl-L-homocysteine + H2O <=> S-Ribosyl-L-homocysteine + Adenine (R00194, EC 3.2.2.9). Catalysed by adenosylhomocysteine nucleosidase: mtnN.
7,8-Dihydroneopterin 3'-triphosphate <=> 6-Pyruvoyltetrahydropterin. 7,8-Dihydroneopterin 3'-triphosphate <=> 6-Pyruvoyltetrahydropterin + Triphosphate (R04286, EC 4.2.3.12). Catalysed by 6-pyruvoyltetrahydropterin/6-carboxytetrahydropterin synthase: queD.
L-Serine <=> O-Acetyl-L-serine. L-Serine + Acetyl-CoA <=> O-Acetyl-L-serine + CoA (R00586, EC 2.3.1.30). Catalysed by serine O-acetyltransferase: cysE (X994_246), X994_4653, X994_5780.
Ammonia <=> L-Glutamine. ATP + L-Glutamate + Ammonia <=> ADP + Orthophosphate + L-Glutamine (R00253, EC 6.3.1.2). Catalysed by glutamine synthetase: X994_100, glnA (X994_118), X994_4149.
(2R)-3-Sulfolactate <=> 3-Sulfopyruvate. (2R)-3-Sulfolactate + NAD+ <=> 3-Sulfopyruvate + NADH + H+ (R07136, EC 1.1.1.37). Catalysed by malate dehydrogenase: mdh.
L-Aspartate 4-semialdehyde <=> L-2,4-Diaminobutanoate. L-Glutamate + L-Aspartate 4-semialdehyde <=> 2-Oxoglutarate + L-2,4-Diaminobutanoate (R06977, EC 2.6.1.76). Catalysed by diaminobutyrate-2-oxoglutarate transaminase: X994_2220, X994_5473.
3-Oxopropanoate <=> Acetyl-CoA. 3-Oxopropanoate + CoA + NAD+ <=> Acetyl-CoA + CO2 + NADH + H+ (R00705, EC 1.2.1.18, 1.2.1.27). Catalysed by malonate-semialdehyde dehydrogenase (acetylating) / methylmalonate-semialdehyde dehydrogenase: mmsA (X994_2679), mmsA (X994_3871), mmsA (X994_4000).
3-Oxopropanoate <=> Acetyl-CoA. 3-Oxopropanoate + CoA + NADP+ <=> Acetyl-CoA + CO2 + NADPH + H+ (R00706, EC 1.2.1.18). Catalysed by malonate-semialdehyde dehydrogenase (acetylating) / methylmalonate-semialdehyde dehydrogenase: mmsA.
Reduced FMN <=> FMN. Reduced FMN + NAD+ <=> FMN + NADH + H+ (R05705, EC 1.5.1.36). Catalysed by flavin-dependent trigonelline monooxygenase, reductase component: X994_780.
D-Altronate <=> 2-Dehydro-3-deoxy-D-gluconate. D-Altronate <=> 2-Dehydro-3-deoxy-D-gluconate + H2O (R01540, EC 4.2.1.7). Catalysed by altronate dehydratase small subunit: X994_3780; altronate dehydratase large subunit: X994_3779.
3-Aminopropanal <=> beta-Alanine. 3-Aminopropanal + NAD+ + H2O <=> beta-Alanine + NADH + H+ (R00904, EC 1.2.1.3). Catalysed by aldehyde dehydrogenase (NAD+): X994_1715, X994_6299, X994_6552, X994_684.
8-Amino-7-(carboxyamino)nonanoate <=> Dethiobiotin. 8-Amino-7-(carboxyamino)nonanoate + ATP <=> Dethiobiotin + ADP + Orthophosphate (R12934, EC 6.3.3.3). Catalysed by dethiobiotin synthetase: bioD.
L-Histidine <=> Hercynine. L-Histidine + 3 S-Adenosyl-L-methionine + H+ <=> Hercynine + 3 S-Adenosyl-L-homocysteine (R01169, EC 2.1.1.44). Catalysed by L-histidine Nalpha-methyltransferase: egtD (X994_3901).
1D-myo-Inositol 3-phosphate <=> myo-Inositol. 1D-myo-Inositol 3-phosphate + H2O <=> myo-Inositol + Orthophosphate (R01187, EC 3.1.3.25). Catalysed by myo-inositol-1(or 4)-monophosphatase: X994_244.
Glycerone <=> Glycerone phosphate. ATP + Glycerone <=> ADP + Glycerone phosphate (R01011, EC 2.7.1.29). Catalysed by triose/dihydroxyacetone kinase / FAD-AMP lyase (cyclizing): X994_748.
N4-Acetylaminobutanal <=> 4-Acetamidobutanoate. N4-Acetylaminobutanal + NAD+ + H2O <=> 4-Acetamidobutanoate + NADH + H+ (R05050, EC 1.2.1.3). Catalysed by aldehyde dehydrogenase (NAD+): X994_1715, X994_6299, X994_6552, X994_684.
L-Tyrosine <=> 3,4-Dihydroxy-L-phenylalanine. L-Tyrosine + Oxygen <=> 3,4-Dihydroxy-L-phenylalanine + H2O (R00731, EC 1.14.18.1). Catalysed by tyrosinase: melO (X994_5374).
(S)-Malate <=> Pyruvate + CO2. (S)-Malate + NADP+ <=> Pyruvate + CO2 + NADPH + H+ (R00216, EC 1.1.1.40). Catalysed by malate dehydrogenase (oxaloacetate-decarboxylating)(NADP+): X994_2880, X994_3193.
